Amino Acid Metabolism in Lactococcus cremoris subsp. cremoris MG1363
Subsystem of lactis_constrained (AndrasHartmann/OptPipe), a genome-scale metabolic model of Lactococcus cremoris subsp. cremoris MG1363. It holds 51 reactions and 41 genes.

1. 2 hydroxy 3 methylbutanoate dehydrogenase
   3 Methyl 2 oxobutanoate + H + Nicotinamide adenine dinucleotide reduced <-> 2 hydroxy 3 methyl butanoate + NAD+  (cytoplasm)
   Genes: llmg_1131

2. 2 hydroxy 3 methylpentanoate dehydrogenase
   S 3 Methyl 2 oxopentanoate + H + Nicotinamide adenine dinucleotide reduced <-> 2 hydroxy 3 methyl pentanoate + NAD+  (cytoplasm)
   Genes: llmg_1131

3. 3 methyl 2 oxopentanoate decarboxylase, EC 4.1.1.72
   S 3 Methyl 2 oxopentanoate + H -> 2_Methylbutanal + CO2  (cytoplasm)

4. 2 methylbutanal dehydrogenase acid forming
   2_Methylbutanal + H2O + NAD+ <-> 2 methyl butanoic acid + 2 H + Nicotinamide adenine dinucleotide reduced  (cytoplasm)

5. 2 methylbutanoic acid transport H symport
   2 methyl butanoic acid [cytoplasm] + H [cytoplasm] <-> 2 methyl butanoic acid [extracellular] + H [extracellular]

6. 2 methylbutanal transport
   2_Methylbutanal [cytoplasm] <-> 2_Methylbutanal [extracellular]

7. 2 oxoglutarate transport inout via proton symport
   2_Oxoglutarate [extracellular] + H [extracellular] <-> 2_Oxoglutarate [cytoplasm] + H [cytoplasm]

8. acetyldiaminopimelate transaminase
   2_Oxoglutarate + N6 Acetyl LL 2 6 diaminoheptanedioate + H <-> N Acetyl L 2 amino 6 oxopimelate + L_Glutamate  (cytoplasm)

9. aspartate transaminase
   4 Hydroxy L glutamate + 2_Oxoglutarate <-> D 4 Hydroxy 2 oxoglutarate + L_Glutamate  (cytoplasm)
   Genes: llmg_2019

10. aspartate transaminase
   2_Oxoglutarate + L_Cysteine + H <-> L_Glutamate + Mercaptopyruvate  (cytoplasm)
   Genes: llmg_2019

11. aspartate transaminase
   2_Oxoglutarate + L_Tyrosine <-> 3 4 Hydroxyphenyl pyruvate + L_Glutamate  (cytoplasm)
   Genes: llmg_0066 or llmg_2019

12. tyrosine transaminase, EC 2.6.1.1, 2.6.1.5, 2.6.1.57
   2_Oxoglutarate + L_Tyrosine <-> 3 4 Hydroxyphenyl pyruvate + L_Glutamate  (cytoplasm)
   Genes: llmg_1298

13. aspartate transaminase
   2_Oxoglutarate + L_Phenylalanine <-> L_Glutamate + Phenylpyruvate  (cytoplasm)
   Genes: llmg_0066 or llmg_2019

14. glutamate 5 kinase, EC 2.7.2.11
   ATP + L_Glutamate -> ADP + L Glutamate 5 phosphate  (cytoplasm)
   Genes: llmg_0885

15. leucine transaminase, EC 2.6.1.42, 2.6.1.6, 2.6.1.67
   2_Oxoglutarate + L_Leucine <-> 4 Methyl 2 oxopentanoate + L_Glutamate  (cytoplasm)
   Genes: llmg_1181

16. L 2 hydroxyisocaproate dehydrogenase
   4 Methyl 2 oxopentanoate + H + Nicotinamide adenine dinucleotide reduced <-> L 2 hydroxyisocaproate + NAD+  (cytoplasm)
   Genes: llmg_1131

17. 2 oxoisovalerate dehydrogenase acylating 4 methyl 2 oxopentaoate
   4 Methyl 2 oxopentanoate + Coenzyme_A + NAD+ <-> CO2 + Isovaleryl_CoA + Nicotinamide adenine dinucleotide reduced  (cytoplasm)
   Genes: (llmg_0073 and llmg_0074) and llmg_0072 and llmg_0071 Closed in the default model.

18. isovaleryl coa phosphotransacetylation
   Isovaleryl_CoA + Phosphate -> Coenzyme_A + isovaleryl_phosphate  (cytoplasm)
   Genes: llmg_0763

19. 2 oxoisovalerate dehydrogenase acylating 3 methyl 2 oxobutanoate, EC 1.2.1.25
   3 Methyl 2 oxobutanoate + Coenzyme_A + NAD+ -> CO2 + Isobutyryl_CoA + Nicotinamide adenine dinucleotide reduced  (cytoplasm)
   Genes: (llmg_0073 and llmg_0074) and llmg_0072 and llmg_0071 Closed in the default model.

20. isobutyryl phosphotransacetylase
   Isobutyryl_CoA + Phosphate -> Coenzyme_A + isobutyryl_phosphate  (cytoplasm)
   Genes: llmg_0763

21. 2 oxoisovalerate dehydrogenase acylating 3 methyl 2 oxopentanoate, EC 1.2.1, 1.2.1.25
   S 3 Methyl 2 oxopentanoate + Coenzyme_A + NAD+ -> 2 Methylbutanoyl CoA + CO2 + Nicotinamide adenine dinucleotide reduced  (cytoplasm)
   Genes: (llmg_0073 and llmg_0074) and llmg_0072 and llmg_0071 Closed in the default model.

22. 2 oxobutanoyl coa phosphotransacetylation
   2 Methylbutanoyl CoA + Phosphate -> 2 methylbutanoyl p + Coenzyme_A  (cytoplasm)
   Genes: llmg_0763

23. 2 methylbutanoyl p acyl kinase
   2 methylbutanoyl p + ADP -> 2 methyl butanoic acid + ATP  (cytoplasm)
   Genes: llmg_2288 or llmg_2289

24. isobutyryl p acyl kinase
   ADP + isobutyryl_phosphate -> 2 methylpropanoic acid + ATP  (cytoplasm)
   Genes: llmg_2288 or llmg_2289

25. 2 methylpropanoic acid transport H symport
   2 methylpropanoic acid [cytoplasm] + H [cytoplasm] <-> 2 methylpropanoic acid [extracellular] + H [extracellular]

26. isovaleryl p acyl kinase
   ADP + isovaleryl_phosphate -> 3 methylbutanoic acid + ATP  (cytoplasm)
   Genes: llmg_2288 or llmg_2289

27. Phenylpyruvate decarboxylase
   H + Phenylpyruvate -> CO2 + Phenylacetaldehyde  (cytoplasm)
   Genes: llmg_2197

28. phenylpyruvate oxidation chemical
   O2 + Phenylpyruvate -> Benzaldehyde + H + Oxalate  (cytoplasm)

29. L alanine transport inout via proton symport
   L_Alanine [extracellular] + H [extracellular] <-> L_Alanine [cytoplasm] + H [cytoplasm]
   Genes: llmg_0375 or llmg_0376

30. anthranilate synthase
   Chorismate + L_Glutamine -> Anthranilate + L_Glutamate + H + Pyruvate  (cytoplasm)
   Genes: llmg_1030 and llmg_1031

31. anthranilate phosphoribosyltransferase, EC 2.4.2.18
   Anthranilate + 5 Phospho alpha D ribose 1 diphosphate -> Diphosphate + N 5 Phospho D ribosyl anthranilate  (cytoplasm)
   Genes: llmg_1032

32. phosphoribosylanthranilate isomerase, EC 5.3.1.24
   N 5 Phospho D ribosyl anthranilate <-> 1 2 Carboxyphenylamino 1 deoxy D ribulose 5 phosphate  (cytoplasm)
   Genes: llmg_1039

33. indole 3 glycerol phosphate synthase, EC 4.1.1.48
   1 2 Carboxyphenylamino 1 deoxy D ribulose 5 phosphate + H -> C 3 Indolyl glycerol 3 phosphate + CO2 + H2O  (cytoplasm)
   Genes: llmg_1038

34. tryptophan synthase indoleglycerol phosphate, EC 4.2.1.20
   C 3 Indolyl glycerol 3 phosphate + L_Serine -> Glyceraldehyde 3 phosphate + H2O + L_Tryptophan  (cytoplasm)
   Genes: llmg_1041 and llmg_1042

35. Tryptophanyl tRNA synthetase, EC 6.1.1.2
   ATP + tRNA Trp + L_Tryptophan -> AMP + H + Diphosphate + L Tryptophanyl tRNA Trp  (cytoplasm)
   Genes: llmg_0079

36. Aspartyl tRNA synthetase, EC 6.1.1.12, 6.1.1.23
   L_Aspartate + ATP + tRNA Asp -> AMP + L Aspartyl tRNA Asp + H + Diphosphate  (cytoplasm)
   Genes: llmg_2215

37. chorismate mutase, EC 5.4.99.5
   Chorismate -> Prephenate  (cytoplasm)
   Genes: llmg_2481

38. 3 dehydroquinate synthase, EC 4.2.3.4
   2 Dehydro 3 deoxy D arabino heptonate 7 phosphate -> 3_Dehydroquinate + Phosphate  (cytoplasm)
   Genes: llmg_1938

39. imidazoleglycerol phosphate dehydratase, EC 4.2.1.19
   D erythro 1 Imidazol 4 yl glycerol 3 phosphate + H -> H2O + 3 Imidazol 4 yl 2 oxopropyl phosphate  (cytoplasm)
   Genes: llmg_1294

40. Leucyl tRNA synthetase, EC 6.1.1.4
   ATP + L_Leucine + tRNA Leu -> AMP + H + L Leucyl tRNA Leu + Diphosphate  (cytoplasm)
   Genes: llmg_1741

41. O Acetyl L homoserine acetate lyase adding methanethiol
   O Acetyl L homoserine + Hydrogen_sulfide <-> Acetate + H + L_Homocysteine  (cytoplasm)
   Genes: llmg_0091

42. methionine adenosyltransferase, EC 2.5.1.6
   ATP + H2O + L_Methionine -> S Adenosyl L methionine + Phosphate + Diphosphate  (cytoplasm)
   Genes: llmg_2160

43. ribosylhomocysteinase
   H2O + S Ribosyl L homocysteine -> L_Homocysteine + D_Ribose  (cytoplasm)

44. L serine deaminase, EC 4.3.1.15, 4.3.1.17, 4.3.1.19
   L_Serine -> Ammonium + Pyruvate  (cytoplasm)
   Genes: llmg_1732 and llmg_1733

45. shikimate kinase, EC 2.7.1.71
   ATP + Shikimate -> ADP + H + Shikimate 5 phosphate  (cytoplasm)
   Genes: llmg_1925

46. threonine synthase, EC 4.2.3.1
   H2O + O Phospho L homoserine -> Phosphate + L_Threonine  (cytoplasm)
   Genes: llmg_2387

47. threonine aldolase, EC 4.1.2.48, 4.1.2.5
   L_Threonine <-> Acetaldehyde + Glycine  (cytoplasm)
   Genes: llmg_0563

48. L threonine deaminase, EC 4.3.1.19
   L_Threonine -> 2_Oxobutanoate + Ammonium  (cytoplasm)
   Genes: llmg_1278 or llmg_1279 or llmg_1276

49. Threonyl tRNA synthetase, EC 6.1.1.3
   ATP + L_Threonine + tRNA Thr -> AMP + H + Diphosphate + L Threonyl tRNA Thr  (cytoplasm)
   Genes: llmg_2169

50. tryptophan synthase indole, EC 4.2.1.122, 4.2.1.20
   Indole + L_Serine -> H2O + L_Tryptophan  (cytoplasm)
   Genes: llmg_1041 and llmg_1042

51. Tyrosyl tRNA synthetase, EC 6.1.1.1
   ATP + tRNA Tyr + L_Tyrosine -> AMP + H + Diphosphate + L Tyrosyl tRNA Tyr  (cytoplasm)
   Genes: llmg_0401